One subsystem of AGORA2 Lactobacillus paracasei T71499, a genome-scale metabolic model of Lactobacillus paracasei T71499, version 2.01: 4 reactions and 1 gene.
Reactions are grouped by the subsystem they have in other AGORA2 strains.

reaction | equation | compartment | EC | gene rule | PMID
GD1b synthase | CMP-N-acetyl-beta-neuraminate(2-) + ganglioside GM1 ⇌ CMP + GD1b + H+ | cytoplasm | - | LCAT71499_RS05870 | -
GD2 synthase | N-Acetyl-D-galactosaminyl-1,4-beta-N-acetylneuraminyl-2,3-alpha-D- galactosyl-1,4-beta-D-glucosylceramide + CMP-N-acetyl-beta-neuraminate(2-) ⇌ CMP + GD2 + H+ | cytoplasm | - | LCAT71499_RS05870 | -
GQ1 synthase | CMP-N-acetyl-beta-neuraminate(2-) + GT1a ⇌ CMP + GQ1 + H+ | cytoplasm | - | LCAT71499_RS05870 | -
GT1b synthase | CMP-N-acetyl-beta-neuraminate(2-) + N-acetylneuraminosyl-D-galactosyl-N-acetyl-D-galactosaminyl-(N-acetylneuraminosyl)-D-galactosyl-D-glucosylceramide dianion ⇌ CMP + GT1b + H+ | cytoplasm | - | LCAT71499_RS05870 | -

Subsystem: O-glycan degradation